One subsystem of KBase model GCF_000967915.1, a genome-scale metabolic model of Acholeplasma brassicae: 15 reactions and 24 genes.
The model file names no subsystems; reactions are grouped by the subsystem or pathway that their identifiers have in BiGG, VMH, KEGG or MetaCyc, so a group may be only a fragment of its pathway.

1. D-galactose transport via ABC system
   H2O [cytosol] + ATP [cytosol] + Galactose [extracellular space] => ADP [cytosol] + Phosphate [cytosol] + H+ [cytosol] + Galactose [cytosol]
   Genes: BN853_RS00825 and BN853_RS00820 and BN853_RS00815 and BN853_RS00810

2. nonpolar-amino-acid-transporting ATPase, EC 3.6.3.22
   H2O [cytosol] + ATP [cytosol] + L-Leucine [extracellular space] => ADP [cytosol] + Phosphate [cytosol] + H+ [cytosol] + L-Leucine [cytosol]
   Genes: BN853_RS04720 or BN853_RS04730 or BN853_RS04725 or BN853_RS04735

3. nonpolar-amino-acid-transporting ATPase, EC 3.6.3.22
   H2O [cytosol] + ATP [cytosol] + L-Methionine [extracellular space] => ADP [cytosol] + Phosphate [cytosol] + L-Methionine [cytosol] + H+ [cytosol]
   Genes: BN853_RS04895 and BN853_RS04900

4. spermidine transport via ABC system, EC 3.6.3.31
   H2O [cytosol] + ATP [cytosol] + Spermidine [extracellular space] => ADP [cytosol] + Phosphate [cytosol] + H+ [cytosol] + Spermidine [cytosol]
   Genes: BN853_RS05715 and BN853_RS06870 and BN853_RS05710 and BN853_RS06860 and BN853_RS05705 and BN853_RS06865 and BN853_RS06875 and BN853_RS05720

5. D-methionine transport via ABC system, EC 7.4.2.j
   H2O [cytosol] + ATP [cytosol] + D-Methionine [extracellular space] => ADP [cytosol] + Phosphate [cytosol] + H+ [cytosol] + D-Methionine [cytosol]
   Genes: BN853_RS04895 and BN853_RS04900

6. putrescine transport via ABC system, EC 3.6.3.31
   H2O [cytosol] + ATP [cytosol] + Putrescine [extracellular space] => ADP [cytosol] + Phosphate [cytosol] + H+ [cytosol] + Putrescine [cytosol]
   Genes: BN853_RS05715 and BN853_RS06870 and BN853_RS05710 and BN853_RS06860 and BN853_RS05705 and BN853_RS06865 and BN853_RS06875 and BN853_RS05720

7. L-arabinose transport via ABC system
   H2O [cytosol] + ATP [cytosol] + L-Arabinose [extracellular space] => ADP [cytosol] + Phosphate [cytosol] + H+ [cytosol] + L-Arabinose [cytosol]
   Genes: BN853_RS07085 and BN853_RS04320

8. ATP phosphohydrolase (disaccharide-importing), EC 3.6.3.18
   H2O [cytosol] + ATP [cytosol] + Amylotriose [extracellular space] => ADP [cytosol] + Phosphate [cytosol] + H+ [cytosol] + Amylotriose [cytosol]
   Genes: BN853_RS03510 and BN853_RS03505 and BN853_RS03515

9. Maltose-ABC transport, EC 3.6.3.18, 3.6.3.19, 3.A.1.1.-
   H2O [cytosol] + ATP [cytosol] + Maltose [extracellular space] => ADP [cytosol] + Phosphate [cytosol] + H+ [cytosol] + Maltose [cytosol]
   Genes: (BN853_RS07085 and BN853_RS04320) or (BN853_RS03510 and BN853_RS03505 and BN853_RS03515)

10. Glycine betaine transport via ABC system, EC 3.A.1.12.-
   H2O [cytosol] + ATP [cytosol] + BET [extracellular space] => ADP [cytosol] + Phosphate [cytosol] + H+ [cytosol] + BET [cytosol]
   Genes: BN853_RS07570 or BN853_RS07570

11. Crotono-betaine ABC transport
   H2O [cytosol] + ATP [cytosol] + crotonobetaine [extracellular space] => ADP [cytosol] + Phosphate [cytosol] + H+ [cytosol] + crotonobetaine [cytosol]
   Genes: BN853_RS07570

12. maltohexaose transport via ABC system
   H2O [cytosol] + ATP [cytosol] + Maltohexaose [extracellular space] => ADP [cytosol] + Phosphate [cytosol] + H+ [cytosol] + Maltohexaose [cytosol]
   Genes: BN853_RS03510 or BN853_RS03515 or BN853_RS03505

13. nonpolar-amino-acid-transporting ATPase, EC 3.6.3.22
   H2O [cytosol] + ATP [cytosol] + L-Isoleucine [extracellular space] => ADP [cytosol] + Phosphate [cytosol] + H+ [cytosol] + L-Isoleucine [cytosol]
   Genes: BN853_RS04720 or BN853_RS04730 or BN853_RS04725 or BN853_RS04735

14. nonpolar-amino-acid-transporting ATPase, EC 3.6.3.22
   H2O [cytosol] + ATP [cytosol] + L-Valine [extracellular space] => ADP [cytosol] + Phosphate [cytosol] + H+ [cytosol] + L-Valine [cytosol]
   Genes: BN853_RS04720 or BN853_RS04730 or BN853_RS04725 or BN853_RS04735

15. D-Glucose-ABC transport, EC 7.5.2.-
   H2O [cytosol] + ATP [cytosol] + D-Glucose [extracellular space] => ADP [cytosol] + Phosphate [cytosol] + D-Glucose [cytosol] + H+ [cytosol]
   Genes: BN853_RS07085 and BN853_RS04320

Subsystem: Transport, Inner Membrane